Phenylpropanoid biosynthesis in Escherichia coli 2862600
Subsystem of AGORA2 Escherichia coli 2862600, a genome-scale metabolic model of Escherichia coli 2862600, version 2.01. It holds 4 reactions and 2 genes.

1. Coniferyl aldehyde:NADP oxidoreductase (CALDHOR)
   Coniferaldehyde + H2O + NADP+ <-> Ferulate + 2 H+ + NADPH  (cytosol)
   Genes: EC2862600_RS07655 or WP_001295619.1

2. Coniferyl aldehyde:NAD oxidoreductase (CALDOR)
   Coniferaldehyde + H2O + NAD+ <-> Ferulate + 2 H+ + NADH  (cytosol)
   Genes: WP_001295619.1 or EC2862600_RS07655

3. sinapoyl aldehyde:NADP oxidoreductase (SALDOR)
   H2O + NADP+ + Sinapaldehyde <-> 2 H+ + NADPH + Sinapate  (cytosol)
   Genes: WP_001295619.1 or EC2862600_RS07655

4. sinapoyl aldehyde:NAD oxidoreductase (SPLALDOR)
   H2O + NAD+ + Sinapaldehyde <-> 2 H+ + NADH + Sinapate  (cytosol)
   Genes: WP_001295619.1 or EC2862600_RS07655

Genes: EC2862600_RS07655, WP_001295619.1